Fatty acid elongation in Gardnerella vaginalis 0288E
Subsystem of 698952.3 (emmamglass/Gardnerella_Pangenome), a genome-scale metabolic model of Gardnerella vaginalis 0288E. It holds 3 reactions and 2 genes.
The model file names no subsystems; reactions are grouped by the subsystem or pathway that their identifiers have in BiGG, VMH, KEGG or MetaCyc, so a group may be only a fragment of its pathway.
Gene identifiers with a prefix, such as gvg:HMPREF0421_21107, appear to be sequence matches in KEGG and can belong to other species.

1. Acetyl-Coa C-Acyltransferase, Putative / 3-Ketoacyl-Coa Thiolase, Putative (rxn19980_c), EC 2.3.1.16, 2.3.1.9
   Acetyl-CoA + Butyryl-CoA <=> 3-Oxohexanoyl-CoA + CoA  (cytosol)
   Genes: gvg:HMPREF0421_21107

2. long-chain fatty-acyl-CoA hydrolase (rxn16288_c), EC 3.1.2.2
   Long-chain acyl-CoA + H2O <=> Higher fatty acid + CoA + 2 H+  (cytosol)
   Genes: sper:EW093_07135

3. Palmitoyl-Coa Deacylase (rxn20503_c), EC 3.1.2.2, 3.1.2.22
   H2O + Palmitoyl-CoA => CoA + H+ + Palmitate  (cytosol)
   Genes: sper:EW093_07135

Genes: gvg:HMPREF0421_21107, sper:EW093_07135